AGORA2 Enterococcus faecalis FA2 2: Urea cycle
Organism: Enterococcus faecalis FA2 2
4 reactions and 2 genes.

- L-Glutamate 5-semialdehyde → 1-Pyrroline-5-carboxylate + Water + proton in the cytosol. L-Glutamate 5-Semialdehyde Dehydratase (Spontaneous), no gene assigned.
- Carbamoyl phosphate + Ornithine ⇌ L-citrulline + proton + hydrogenphosphate in the cytosol. ornithine carbamoyltransferase (EC 2.1.3.3), encoded by 1158622.3.139_21.peg or 1158622.3.2555_21.peg.
- proton + Ornithine → Carbon dioxide + Putrescine in the cytosol. Ornithine Decarboxylase (EC 4.1.1.17), no gene assigned.
- S-Adenosylmethioninamine + Putrescine → 5-Methylthioadenosine + proton + Spermidine in the cytosol. Spermidine Synthase (EC 2.5.1.16), no gene assigned.